Lactobacillus casei strain MJA 12 (Tjmoutinho/Lactobacillus): Fructose and mannose metabolism
Organism: Lacticaseibacillus casei
8 reactions and 12 genes.
The model file names no subsystems; reactions are grouped by the subsystem or pathway that their identifiers have in BiGG, VMH, KEGG or MetaCyc, so a group may be only a fragment of its pathway.

reaction | equation | compartment | EC | gene rule | PMID
rxn02313_c: rxn02313 | NADPH + H+ + L-Sorbose 1P ⇌ NADP + Sorbitol 6-phosphate | cytosol | 1.1.1.- | 1582__SBML_DOTWSBML_DOT__peg_._2430 | -
rxn03886_c: D-sorbitol-6-phosphate:NAD 2-oxidoreductase | NAD + Sorbitol 6-phosphate ⇌ NADH + H+ + D-fructose-6-phosphate | cytosol | 1.1.1.140 | 1582__SBML_DOTWSBML_DOT__peg_._2441 or 1582__SBML_DOTWSBML_DOT__peg_._2441 | -
rxn02262_c: ATP:6-deoxy-L-galactose 1-phosphotransferase | ATP + L-Fucose ⇌ ADP + H+ + L-Fucose 1-phosphate | cytosol | 2.7.1.52 | 1582__SBML_DOTWSBML_DOT__peg_._762 | -
rxn00627_c: ATP:D-fructose 1-phosphotransferase | ATP + D-Fructose ⇌ ADP + H+ + D-fructose-1-phosphate | cytosol | 2.7.1.3 | 1582__SBML_DOTWSBML_DOT__peg_._2969 | -
rxn01492_c: ATP:D-fructose-1-phosphate 6-phosphotransferase | ATP + D-fructose-1-phosphate ⇌ ADP + H+ + D-fructose-1,6-bisphosphate | cytosol | 2.7.1.56 | ((1582__SBML_DOTWSBML_DOT__peg_._1503 or 1582__SBML_DOTWSBML_DOT__peg_._1539) and 1582__SBML_DOTWSBML_DOT__peg_._762) or 1582__SBML_DOTWSBML_DOT__peg_._1515 | -
rxn01870_c: D-Fructose 1-phosphate D-glyceraldehyde-3-phosphate-lyase | D-fructose-1-phosphate ⇌ Glycerone-phosphate + D-Glyceraldehyde | cytosol | 4.1.2.13 | 1582__SBML_DOTWSBML_DOT__peg_._1251 or 1582__SBML_DOTWSBML_DOT__peg_._2350 | -
rxn01621_c: L-Rhamnulose-1-phosphate lactaldehyde-lyase | L-Rhamnulose 1-phosphate ⇌ Glycerone-phosphate + L-Lactaldehyde | cytosol | 4.1.2.19 | 1582__SBML_DOTWSBML_DOT__peg_._1308 or 1582__SBML_DOTWSBML_DOT__peg_._2641 | -
rxn01329_c: D-Mannose 6-phosphate 1,6-phosphomutase | D-mannose-6-phosphate ⇌ D-Mannose1-phosphate | cytosol | 5.4.2.8 | 1582__SBML_DOTWSBML_DOT__peg_._3163 | -

Genes: 1582__SBML_DOTWSBML_DOT__peg_._1503, 1582__SBML_DOTWSBML_DOT__peg_._1539, 1582__SBML_DOTWSBML_DOT__peg_._762, 1582__SBML_DOTWSBML_DOT__peg_._1515, 1582__SBML_DOTWSBML_DOT__peg_._2441, 1582__SBML_DOTWSBML_DOT__peg_._2430, 1582__SBML_DOTWSBML_DOT__peg_._2969, 1582__SBML_DOTWSBML_DOT__peg_._1251, 1582__SBML_DOTWSBML_DOT__peg_._2350, 1582__SBML_DOTWSBML_DOT__peg_._1308, 1582__SBML_DOTWSBML_DOT__peg_._2641, 1582__SBML_DOTWSBML_DOT__peg_._3163